One subsystem of EMBL GEMs Robinsoniella peoriensis WT, a genome-scale metabolic model of Robinsoniella peoriensis WT: 6 reactions and 6 genes.
The model file names no subsystems; reactions are grouped by the subsystem or pathway that their identifiers have in BiGG, VMH, KEGG or MetaCyc, so a group may be only a fragment of its pathway.

- Acetyl-CoA + ATP + Bicarbonate → ADP + H+ + Malonyl-CoA + Phosphate in the cytosol. Acetyl-CoA carboxylase (EC 6.4.1.2), encoded by WP_027294205.1 and WP_044289383.1 and WP_044295957.1.
- Acyl carrier protein + Malonyl-CoA ⇌ CoA + Malonyl-[acyl-carrier protein] in the cytosol. Malonyl-CoA-ACP transacylase (EC 2.3.1.86), encoded by WP_044289983.1 and WP_044295955.1.
- Acetyl-ACP + H+ + Malonyl-[acyl-carrier protein] → Acyl carrier protein + Acetoacetyl-ACP + CO2 in the cytosol. Beta-ketoacyl-ACP synthase (EC 2.3.1.86), encoded by WP_027294206.1.
- Acyl carrier protein + Acetyl-CoA ⇌ Acetyl-ACP + CoA in the cytosol. Acetyl-CoA ACP transacylase (EC 2.3.1.86), encoded by WP_027294206.1.
- Acetyl-CoA + H+ + Malonyl-[acyl-carrier protein] → Acetoacetyl-ACP + CO2 + CoA in the cytosol. Beta-ketoacyl-ACP synthase (2) (EC 2.3.1.180), encoded by WP_027294206.1.
- H+ + Malonyl-[acyl-carrier protein] → Acetyl-ACP + CO2 in the cytosol. Malonyl-ACP decarboxylase (EC 4.1.1.87), encoded by WP_027294206.1.

Subsystem: Membrane Lipid Metabolism